Glycosylphosphatidylinositol (GPI)-anchor biosynthesis in Yarrowia lipolytica
Subsystem of Genome-scale model of Yarrowia lipolytica W29 (Ampholyt/ppa-yli-comparison), a genome-scale metabolic model of Yarrowia lipolytica. It holds 7 reactions and 9 genes.

1. GPI-anchor assembly, step 2 (R371), EC 3.5.1.89
   H2O_H2O + 6-(N-acetyl-alpha-D-glucosaminyl)-1-phosphatidyl-1D-myo-inositol <-> H+_p+1 + 6-(alpha-D-glucosaminyl)-1-phosphatidyl-1D-myo-inositol_C17H28NO17PR2 + acetate_C2H4O2  (endoplasmic reticulum)
   Genes: COBRAProtein398

2. acylation of GPI inositol at 2 position, GPI-anchor assembly, step 3 (R113)
   6-(alpha-D-glucosaminyl)-1-phosphatidyl-1D-myo-inositol_C17H28NO17PR2 + palmitoyl-CoA_C37H66N7O17P3S <-> 6-(alpha-D-glucosaminyl)-O-acyl-1-phosphatidyl-1D-myo-inositol + coenzyme A_C21H36N7O16P3S  (endoplasmic reticulum)
   Genes: COBRAProtein101

3. GPI-anchor assembly, step 5 (R372)
   6-(alpha-D-glucosaminyl)-O-acyl-1-phosphatidyl-1D-myo-inositol + dolichyl D-mannosyl phosphate_C26H47O9P(C5H8)n <-> dolichyl phosphate_C20H37O4P(C5H8)n + 6-O-[alpha-D-mannosyl-(1-4)-alpha-D-glucosaminyl]-O-acyl-1-phosphatidyl-1D-myo-inositol  (endoplasmic reticulum)
   Genes: COBRAProtein399 and COBRAProtein400

4. GPI-anchor assembly, step 7 (R374)
   dolichyl D-mannosyl phosphate_C26H47O9P(C5H8)n + 6-O-{2-O-[(2-aminoethyl)phosphoryl]-alpha-D-mannosyl-(1-4)-alpha-D-glucosaminyl}-O-acyl-1-phosphatidyl-1D-myo-inositol <-> dolichyl phosphate_C20H37O4P(C5H8)n + 6-O-{alpha-D-mannosyl-(1-6)-2-O-[(2-aminoethyl)phosphoryl]-alpha-D-mannosyl-(1-4)-alpha-D-glucosaminyl}-O-acyl-1-phosphatidyl-1D-myo-inositol  (endoplasmic reticulum)
   Genes: COBRAProtein402

5. GPI-anchor assembly, step 8 (R375)
   dolichyl D-mannosyl phosphate_C26H47O9P(C5H8)n + 6-O-{alpha-D-mannosyl-(1-6)-2-O-[(2-aminoethyl)phosphoryl]-alpha-D-mannosyl-(1-4)-alpha-D-glucosaminyl}-O-acyl-1-phosphatidyl-1D-myo-inositol <-> 6-O-{alpha-D-mannosyl-(1-2)-alpha-D-mannosyl-(1-6)-2-O-[(2-aminoethyl)phosphoryl]-alpha-D-mannosyl-(1-4)-alpha-D-glucosaminyl}-O-acyl-1-phosphatidyl-1D-myo-inositol  (endoplasmic reticulum)
   Genes: COBRAProtein403

6. GPI-anchor assembly, step 9 (R376)
   phosphatidylethanolamine_C7H12NO8PR2 + 6-O-{alpha-D-mannosyl-(1-2)-alpha-D-mannosyl-(1-6)-2-O-[(2-aminoethyl)phosphoryl]-alpha-D-mannosyl-(1-4)-alpha-D-glucosaminyl}-O-acyl-1-phosphatidyl-1D-myo-inositol <-> 6-[6-(2-aminoethylphosphoryl)-alpha-mannosyl-(1-6)-2-(2-aminoethylphosphoryl)-alpha-mannosyl-(1-6)-alpha-2-(2-aminoethylphosphoryl)mannosyl-(1-4)-alpha-glucosaminyl]-O-acyl-1-phosphatidyl-1D-myo-inositol + diglyceride  (endoplasmic reticulum)
   Genes: COBRAProtein404 or COBRAProtein405

7. GPI-anchor assembly, step 6 (R373)
   6-O-[alpha-D-mannosyl-(1-4)-alpha-D-glucosaminyl]-O-acyl-1-phosphatidyl-1D-myo-inositol + phosphatidylethanolamine_C7H12NO8PR2 <-> 6-O-{2-O-[(2-aminoethyl)phosphoryl]-alpha-D-mannosyl-(1-4)-alpha-D-glucosaminyl}-O-acyl-1-phosphatidyl-1D-myo-inositol  (endoplasmic reticulum)
   Genes: COBRAProtein401